A KEGG organism pathway
Organism: Escherichia coli O111:H- 11128 (EHEC) (Prokaryotes > Bacteria > Enterobacteria > Escherichia)
Projected from a reference pathway through KEGG orthologs, so not all of it need apply to this organism.

[Reaction sequence 1]
1. D-Glyceraldehyde 3-phosphate + Pyruvate <=> 1-Deoxy-D-xylulose 5-phosphate. Pyruvate + D-Glyceraldehyde 3-phosphate <=> 1-Deoxy-D-xylulose 5-phosphate + CO2 (R05636, EC 2.2.1.7). Catalysed by 1-deoxy-D-xylulose-5-phosphate synthase: dxs (ECO111_0450).
2. 1-Deoxy-D-xylulose 5-phosphate => 2-C-Methyl-D-erythritol 4-phosphate. 2-C-Methyl-D-erythritol 4-phosphate + NADP+ <=> 1-Deoxy-D-xylulose 5-phosphate + NADPH + H+ (R05688, EC 1.1.1.267). Catalysed by 1-deoxy-D-xylulose-5-phosphate reductoisomerase: dxr (ECO111_0174).
3. 2-C-Methyl-D-erythritol 4-phosphate => 4-(Cytidine 5'-diphospho)-2-C-methyl-D-erythritol. 2-C-Methyl-D-erythritol 4-phosphate + CTP <=> 4-(Cytidine 5'-diphospho)-2-C-methyl-D-erythritol + Diphosphate (R05633, EC 2.7.7.60). Catalysed by 2-C-methyl-D-erythritol 4-phosphate cytidylyltransferase: ispD (ECO111_3471).
4. 4-(Cytidine 5'-diphospho)-2-C-methyl-D-erythritol => 2-Phospho-4-(cytidine 5'-diphospho)-2-C-methyl-D-erythritol. 4-(Cytidine 5'-diphospho)-2-C-methyl-D-erythritol + ATP <=> 2-Phospho-4-(cytidine 5'-diphospho)-2-C-methyl-D-erythritol + ADP (R05634, EC 2.7.1.148). Catalysed by 4-diphosphocytidyl-2-C-methyl-D-erythritol kinase: ispE (ECO111_1537).
5. 2-Phospho-4-(cytidine 5'-diphospho)-2-C-methyl-D-erythritol => 2-C-Methyl-D-erythritol 2,4-cyclodiphosphate. 2-Phospho-4-(cytidine 5'-diphospho)-2-C-methyl-D-erythritol <=> 2-C-Methyl-D-erythritol 2,4-cyclodiphosphate + CMP (R05637, EC 4.6.1.12). Catalysed by 2-C-methyl-D-erythritol 2,4-cyclodiphosphate synthase: ispF (ECO111_3470).
6. 2-C-Methyl-D-erythritol 2,4-cyclodiphosphate => 1-Hydroxy-2-methyl-2-butenyl 4-diphosphate. 2-C-Methyl-D-erythritol 2,4-cyclodiphosphate + 2 Reduced ferredoxin <=> 1-Hydroxy-2-methyl-2-butenyl 4-diphosphate + H2O + 2 Oxidized ferredoxin (R08689, EC 1.17.7.1). Catalysed by (E)-4-hydroxy-3-methylbut-2-enyl-diphosphate synthase: ispG (ECO111_3239). Alternatively: 1-Hydroxy-2-methyl-2-butenyl 4-diphosphate + H2O + Oxidized flavodoxin <=> 2-C-Methyl-D-erythritol 2,4-cyclodiphosphate + Reduced flavodoxin (R10859, EC 1.17.7.3). Catalysed by (E)-4-hydroxy-3-methylbut-2-enyl-diphosphate synthase: ispG.
7. 1-Hydroxy-2-methyl-2-butenyl 4-diphosphate => Isopentenyl diphosphate. 1-Hydroxy-2-methyl-2-butenyl 4-diphosphate + 2 Reduced ferredoxin + 2 H+ <=> Isopentenyl diphosphate + 2 Oxidized ferredoxin + H2O (R05884, EC 1.17.7.4). Catalysed by 4-hydroxy-3-methylbut-2-en-1-yl diphosphate reductase: ispH (ECO111_0029).
8. Isopentenyl diphosphate <=> Dimethylallyl diphosphate (R01123, EC 5.3.3.2). Catalysed by isopentenyl-diphosphate Delta-isomerase: idi (ECO111_3627).

[Reaction sequence 2 (genes listed for only part of it)]
1. Dimethylallyl diphosphate + Isopentenyl diphosphate => Geranyl diphosphate. Dimethylallyl diphosphate + Isopentenyl diphosphate <=> Diphosphate + Geranyl diphosphate (R01658, EC 2.5.1.1). Catalysed by farnesyl diphosphate synthase: ispA (ECO111_0451).
2. Geranyl diphosphate + Isopentenyl diphosphate => trans,trans-Farnesyl diphosphate. Geranyl diphosphate + Isopentenyl diphosphate <=> Diphosphate + trans,trans-Farnesyl diphosphate (R02003, EC 2.5.1.10). Catalysed by farnesyl diphosphate synthase: ispA.
3. trans,trans-Farnesyl diphosphate + Isopentenyl diphosphate => Geranylgeranyl diphosphate. Reaction R02061. No gene is listed for this step.

[Further reactions]
- Acetyl-CoA <=> Acetoacetyl-CoA. 2 Acetyl-CoA <=> CoA + Acetoacetyl-CoA (R00238, EC 2.3.1.9). Catalysed by acetyl-CoA C-acetyltransferase: yqeF (ECO111_3573).
- trans-Anhydromevalonate 5-phosphate => Isopentenyl phosphate. trans-Anhydromevalonate 5-phosphate <=> Isopentenyl phosphate + CO2 (R12895, EC 4.1.1.126). Catalysed by flavin prenyltransferase: ubiX (ECO111_3059), ECO111_3463.
- 1-Hydroxy-2-methyl-2-butenyl 4-diphosphate => Dimethylallyl diphosphate. Dimethylallyl diphosphate + 2 Oxidized ferredoxin + H2O <=> 1-Hydroxy-2-methyl-2-butenyl 4-diphosphate + 2 Reduced ferredoxin + 2 H+ (R08210, EC 1.17.7.4). Catalysed by 4-hydroxy-3-methylbut-2-en-1-yl diphosphate reductase: ispH.
- trans,trans-Farnesyl diphosphate => di-trans,poly-cis-Undecaprenyl diphosphate. trans,trans-Farnesyl diphosphate + 8 Isopentenyl diphosphate <=> di-trans,poly-cis-Undecaprenyl diphosphate + 8 Diphosphate (R06447, EC 2.5.1.31). Catalysed by undecaprenyl diphosphate synthase: ispU (ECO111_0175).
- trans,trans-Farnesyl diphosphate => all-trans-Octaprenyl diphosphate. trans,trans-Farnesyl diphosphate + 5 Isopentenyl diphosphate <=> all-trans-Octaprenyl diphosphate + 5 Diphosphate (R09248, EC 2.5.1.90). Catalysed by octaprenyl-diphosphate synthase: ispB (ECO111_4012).

[Compounds on the reference map, across all species]
Pyruvate; Acetyl-CoA; D-Glyceraldehyde 3-phosphate; Isopentenyl diphosphate; Dimethylallyl diphosphate; Acetoacetyl-CoA; Geranyl diphosphate; Geranylgeranyl diphosphate; (S)-3-Hydroxy-3-methylglutaryl-CoA; (R)-Mevalonate; trans,trans-Farnesyl diphosphate; (R)-5-Phosphomevalonate; (2E,6E)-Farnesol; (R)-5-Diphosphomevalonate; all-trans-Hexaprenyl diphosphate; cis-1,4-Polyisoprene; 2-trans,6-trans-Farnesal; all-trans-Nonaprenyl diphosphate; all-trans-Octaprenyl diphosphate; all-trans-Heptaprenyl diphosphate; all-trans-Pentaprenyl diphosphate; Protein C-terminal S-farnesyl-L-cysteine; di-trans,poly-cis-Undecaprenyl diphosphate; Protein C-terminal S-farnesyl-L-cysteine methyl ester; Phytyl diphosphate; ditrans,polycis-Polyprenyl diphosphate; Polyprenol; 2-C-Methyl-D-erythritol 4-phosphate; 4-(Cytidine 5'-diphospho)-2-C-methyl-D-erythritol; 2-Phospho-4-(cytidine 5'-diphospho)-2-C-methyl-D-erythritol; 1-Deoxy-D-xylulose 5-phosphate; 2-C-Methyl-D-erythritol 2,4-cyclodiphosphate; 1-Hydroxy-2-methyl-2-butenyl 4-diphosphate; Isoprene; 2-cis,6-trans-Farnesyl diphosphate; all-trans-Decaprenyl diphosphate; trans,octacis-Decaprenyl diphosphate; Farnesylcysteine; 2-cis,6-cis-Farnesyl diphosphate; tritrans,heptacis-Undecaprenyl diphosphate; trans,polycis-Polyprenyl diphosphate; S-Farnesyl protein; trans,trans-Farnesyl phosphate; Isopentenyl phosphate; (R)-Mevalonate 3-phosphate; (R)-Mevalonate 3,5-bisphosphate; trans-Anhydromevalonate 5-phosphate

The pathway described above: Terpenoid backbone biosynthesis - Escherichia coli O111:H- 11128 (EHEC)
KEGG pathway eoi00900
Class: Metabolism > Metabolism of terpenoids and polyketides

Terpenoids, also known as isoprenoids, are a large class of natural products consisting of isoprene (C5) units. There are two biosynthetic pathways, the mevalonate pathway and the non-mevalonate pathway or the MEP/DOXP pathway, for the terpenoid building blocks: isopentenyl diphosphate (IPP) and dimethylallyl diphosphate (DMAPP). The action of prenyltransferases then generates higher-order building blocks: geranyl diphosphate (GPP), farsenyl diphosphate (FPP), and geranylgeranyl diphosphate (GGPP), which are the precursors of monoterpenoids (C10), sesquiterpenoids (C15), and diterpenoids (C20), respectively. Condensation of these building blocks gives rise to the precursors of sterols (C30) and carotenoids (C40). The MEP/DOXP pathway is absent in higher animals and fungi, but in green plants the MEP/DOXP and mevalonate pathways co-exist in separate cellular compartments. The MEP/DOXP pathway, operating in the plastids, is responsible for the formation of essential oil monoterpenes and linalyl acetate, some sesquiterpenes, diterpenes, and carotenoids and phytol. The mevalonate pathway, operating in the cytosol, gives rise to triterpenes, sterols, and most sesquiterpenes.

[Modules complete in this genome]
- C10-C20 isoprenoid biosynthesis, bacteria (M00364)
- C5 isoprenoid biosynthesis, non-mevalonate pathway (M00096)

[Related pathways]
- Glycolysis / Gluconeogenesis; Ubiquinone and other terpenoid-quinone biosynthesis; Cysteine and methionine metabolism
